A KEGG organism pathway
Organism: Methylomonas sp. UP202 (Prokaryotes > Bacteria > other Gammaproteobacteria > Methylomonas)
Projected from a reference pathway through KEGG orthologs, so not all of it need apply to this organism.
Only part of this genome's gene assignments is listed here.

Reaction sequence 1
Step 1: Pyruvate => (S)-2-Acetolactate. (S)-2-Acetolactate + CO2 <=> 2 Pyruvate (R00226, EC 2.2.1.6). Catalysed by acetolactate synthase I/II/III large subunit: QC632_03010, QC632_18090; acetolactate synthase I/III small subunit: ilvN (QC632_18095).
Step 2: (S)-2-Acetolactate <=> 3-Hydroxy-3-methyl-2-oxobutanoic acid (R05071, EC 1.1.1.86). Catalysed by ketol-acid reductoisomerase: ilvC (QC632_18100).
Step 3: 3-Hydroxy-3-methyl-2-oxobutanoic acid <=> (R)-2,3-Dihydroxy-3-methylbutanoate. (R)-2,3-Dihydroxy-3-methylbutanoate + NADP+ <=> 3-Hydroxy-3-methyl-2-oxobutanoic acid + NADPH + H+ (R04440, EC 1.1.1.86). Catalysed by ketol-acid reductoisomerase: ilvC.
  Alternative to steps 2-3: (S)-2-Acetolactate => (R)-2,3-Dihydroxy-3-methylbutanoate. (R)-2,3-Dihydroxy-3-methylbutanoate + NADP+ <=> (S)-2-Acetolactate + NADPH + H+ (R04439, EC 1.1.1.86). Catalysed by ketol-acid reductoisomerase: ilvC.
Step 4: (R)-2,3-Dihydroxy-3-methylbutanoate => 3-Methyl-2-oxobutanoic acid. (R)-2,3-Dihydroxy-3-methylbutanoate <=> 3-Methyl-2-oxobutanoic acid + H2O (R04441, EC 4.2.1.9). Catalysed by dihydroxy-acid dehydratase: ilvD (QC632_16035).
Step 5: 3-Methyl-2-oxobutanoic acid => L-Valine. L-Valine + 2-Oxoglutarate <=> 3-Methyl-2-oxobutanoic acid + L-Glutamate (R01214, EC 2.6.1.42). Catalysed by branched-chain amino acid aminotransferase: QC632_04065, ilvE (QC632_05670), ilvE (QC632_13400).
Step 6: New starting compound: 2-Oxobutanoate => (S)-2-Aceto-2-hydroxybutanoate. Pyruvate + 2-Oxobutanoate <=> (S)-2-Aceto-2-hydroxybutanoate + CO2 (R08648, EC 2.2.1.6). Catalysed by acetolactate synthase I/II/III large subunit: QC632_03010, QC632_18090; acetolactate synthase I/III small subunit: ilvN.
Step 7: (S)-2-Aceto-2-hydroxybutanoate <=> (R)-3-Hydroxy-3-methyl-2-oxopentanoate (R05069, EC 1.1.1.86). Catalysed by ketol-acid reductoisomerase: ilvC.
Step 8: (R)-3-Hydroxy-3-methyl-2-oxopentanoate <=> (R)-2,3-Dihydroxy-3-methylpentanoate. (R)-2,3-Dihydroxy-3-methylpentanoate + NADP+ <=> (R)-3-Hydroxy-3-methyl-2-oxopentanoate + NADPH + H+ (R05068, EC 1.1.1.86). Catalysed by ketol-acid reductoisomerase: ilvC.
Step 9: (R)-2,3-Dihydroxy-3-methylpentanoate => (S)-3-Methyl-2-oxopentanoic acid. (R)-2,3-Dihydroxy-3-methylpentanoate <=> (S)-3-Methyl-2-oxopentanoic acid + H2O (R05070, EC 4.2.1.9). Catalysed by dihydroxy-acid dehydratase: ilvD.
Step 10: (S)-3-Methyl-2-oxopentanoic acid => L-Isoleucine. L-Isoleucine + 2-Oxoglutarate <=> (S)-3-Methyl-2-oxopentanoic acid + L-Glutamate (R02199, EC 2.6.1.42). Catalysed by branched-chain amino acid aminotransferase: QC632_04065, ilvE.

Reaction sequence 2
Step 1: 3-Methyl-2-oxobutanoic acid + Acetyl-CoA => alpha-Isopropylmalate. alpha-Isopropylmalate + CoA <=> Acetyl-CoA + 3-Methyl-2-oxobutanoic acid + H2O (R01213, EC 2.3.3.13). Catalysed by 2-isopropylmalate synthase: QC632_18125.
Step 2: alpha-Isopropylmalate <=> (2R,3S)-3-Isopropylmalate. alpha-Isopropylmalate <=> 2-Isopropylmaleate + H2O (R03968, EC 4.2.1.33). Catalysed by 3-isopropylmalate/(R)-2-methylmalate dehydratase large subunit: leuC (QC632_02640); 3-isopropylmalate/(R)-2-methylmalate dehydratase small subunit: leuD (QC632_02635). Then: (2R,3S)-3-Isopropylmalate <=> 2-Isopropylmaleate + H2O (R04001, EC 4.2.1.33). Catalysed by 3-isopropylmalate/(R)-2-methylmalate dehydratase large subunit: leuC; 3-isopropylmalate/(R)-2-methylmalate dehydratase small subunit: leuD.
Step 3: (2R,3S)-3-Isopropylmalate => 4-Methyl-2-oxopentanoate. (2R,3S)-3-Isopropylmalate + NAD+ <=> (2S)-2-Isopropyl-3-oxosuccinate + NADH + H+ (R04426, EC 1.1.1.85). Catalysed by 3-isopropylmalate dehydrogenase: leuB (QC632_02630). Then: 4-Methyl-2-oxopentanoate + CO2 <=> (2S)-2-Isopropyl-3-oxosuccinate (R01652). Non-enzymatic.

Reaction sequence 3 (genes listed for only part of it)
Step 1: Pyruvate => (R)-2-Methylmalate. Reaction R07399.
Step 2: (R)-2-Methylmalate => 2-Methylmaleate. (R)-2-Methylmalate <=> 2-Methylmaleate + H2O (R03896, EC 4.2.1.35). Catalysed by 3-isopropylmalate/(R)-2-methylmalate dehydratase large subunit: leuC; 3-isopropylmalate/(R)-2-methylmalate dehydratase small subunit: leuD.
Step 3: 2-Methylmaleate => D-erythro-3-Methylmalate. 2-Methylmaleate + H2O <=> D-erythro-3-Methylmalate (R03898, EC 4.2.1.35). Catalysed by 3-isopropylmalate/(R)-2-methylmalate dehydratase large subunit: leuC; 3-isopropylmalate/(R)-2-methylmalate dehydratase small subunit: leuD.
Step 4: D-erythro-3-Methylmalate => 2-Oxobutanoate. 2-Oxobutanoate + CO2 + NADH + H+ <=> D-erythro-3-Methylmalate + NAD+ (R00994, EC 1.1.1.85). Catalysed by 3-isopropylmalate dehydrogenase: leuB.

Further reactions
  L-Threonine => 2-Oxobutanoate. L-Threonine <=> 2-Oxobutanoate + Ammonia (R00996, EC 4.3.1.19). Catalysed by threonine dehydratase: ilvA (QC632_15355).
  L-Leucine <=> 4-Methyl-2-oxopentanoate. L-Leucine + 2-Oxoglutarate <=> 4-Methyl-2-oxopentanoate + L-Glutamate (R01090, EC 2.6.1.42). Catalysed by branched-chain amino acid aminotransferase: QC632_04065, ilvE.

This pathway is Valine, leucine and isoleucine biosynthesis - Methylomonas sp. UP202.
KEGG pathway meup00290
Class: Metabolism > Amino acid metabolism

Modules complete in this genome
  Valine/isoleucine biosynthesis, pyruvate => valine / 2-oxobutanoate => isoleucine (M00019)
  Isoleucine biosynthesis, threonine => 2-oxobutanoate => isoleucine (M00570)
  Leucine biosynthesis, 2-oxoisovalerate => 2-oxoisocaproate (M00432)
